One subsystem of blankName (saracardoso/Metabolic_Models), a genome-scale metabolic model of Homo sapiens: 28 reactions and 10 genes.

1. MAR02117, EC 1.14.13.-
   H+ + NADPH + O2 + vitamin D3 -> calcidiol + H2O + NADP+  (mitochondria)
   Genes: CYP2E1 or CYP27A1
   Evidence: PMID 7937829 Closed in the default model.

2. MAR02138, EC 1.14.13.126
   calcidiol + H+ + NADPH + O2 -> (24R)-24,25-dihydroxycalciol + H2O + NADP+  (mitochondria)
   Genes: CYP24A1
   Evidence: PMID 12466393, 12485911

3. MAR02140, EC 1.14.13.126
   (24R)-24,25-dihydroxycalciol + H+ + NADH + O2 -> calcitetrol + H2O + NAD+  (mitochondria)
   Genes: CYP24A1 Closed in the default model.

4. MAR02143, EC 1.14.13.-
   calcitetrol + H+ + NADPH + O2 -> 24-oxo-1alpha,25-dihydroxyvitamin D3 + 2 H2O + NADP+  (mitochondria)
   Genes: COQ6 or CYP2E1 or CYP4V2

5. MAR02145, EC 1.14.13.-
   24-oxo-1alpha,25-dihydroxyvitamin D3 + H+ + NADPH + O2 -> 24-oxo-1alpha,23,25-trihydroxyvitamin D3 + H2O + NADP+  (mitochondria)
   Genes: COQ6 or CYP2E1 or CYP4V2
   Evidence: PMID 11012668

6. MAR08006
   (24R)-24,25-dihydroxycalciol + H+ + NADPH + O2 -> calcitetrol + H2O + NADP+  (mitochondria) Closed in the default model.

7. RE1309M, EC 3.4.24.16
   (24R)-24,25-dihydroxycalciol + H+ + NADH + O2 -> 23S,25,26-trihydroxyvitamin D3 + H2O + NAD+  (mitochondria)
   Genes: CYP24A1
   Evidence: PMID 11012668

8. MAR02134, EC 1.14.13.-
   23S,25,26-trihydroxyvitamin D3 + O2 -> 25-hydroxyvitamin D3-26,23-lactol + H2O2  (mitochondria)
   Genes: COQ6 or CYP2E1 or CYP4V2
   Evidence: PMID 11012668

9. MAR02136, EC 1.14.13.-
   25-hydroxyvitamin D3-26,23-lactol + O2 -> 25-hydroxyvitamin D3-26,23-lactone + H2O2  (mitochondria)
   Genes: COQ6 or CYP2E1 or CYP4V2
   Evidence: PMID 11012668

10. MAR08008
   calcidiol + H+ + NADPH + O2 -> calcitriol + H2O + NADP+  (mitochondria)
   Genes: LRP2 and CUBN and CYP27B1 and GC Closed in the default model.

11. MAR02130, EC 1.14.13.-
   23s,25-dihydroxyvitamin D3 + H2O + NADP+ -> calcidiol + H+ + NADPH + O2  (mitochondria)
   Genes: COQ6 or CYP2E1 or CYP4V2
   Evidence: PMID 11012668 Closed in the default model.

12. MAR02132, EC 1.14.13.-
   23s,25-dihydroxyvitamin D3 + H+ + NADH + O2 -> 23S,25,26-trihydroxyvitamin D3 + H2O + NAD+  (mitochondria)
   Genes: COQ6 or CYP2E1 or CYP4V2
   Evidence: PMID 11012668 Closed in the default model.

13. MAR07996, EC 1.14.13.15
   H+ + NADPH + O2 + vitamin D2 -> 25-hydroxyvitamin D2 + H2O + NADP+  (mitochondria)
   Genes: CYP27A1

14. MAR07999, EC 1.14.13.126
   25-hydroxyvitamin D2 + H+ + NADPH + O2 -> 24R,25-dihyoxyvitamin D2 + H2O + NADP+  (mitochondria)
   Genes: CYP24A1 Closed in the default model.

15. MAR08004
   25-hydroxyvitamin D2 + H+ + NADPH + O2 -> 1-alpha,25-dihydroxyvitamin D2 + H2O + NADP+  (mitochondria)
   Genes: LRP2 and CUBN and CYP27B1 and GC Closed in the default model.

16. MAR08011
   previtamin D3 -> provitamin D3  (cytosol) Closed in the default model.

17. MAR02114
   provitamin D3 -> vitamin D3  (cytosol)

18. MAR02115, EC 1.14.13.159
   H+ + NADPH + O2 + vitamin D3 -> calcidiol + H2O + NADP+  (cytosol)
   Genes: CYP2R1
   Evidence: PMID 15465040, 7937829

19. MAR02118, EC 1.14.13.13
   calcidiol + H+ + NADPH + O2 -> calcitriol + H2O + NADP+  (cytosol)
   Genes: LRP2 and CUBN and CYP27B1 and GC
   Evidence: PMID 11856765, 12855575 Closed in the default model.

20. MAR02129, EC 1.14.13.-
   calcidiol + H+ + NADPH + O2 -> 23s,25-dihydroxyvitamin D3 + H2O + NADP+  (cytosol)
   Genes: COQ6 or CYP2E1 or CYP4V2
   Evidence: PMID 11012668

21. MAR02131, EC 1.14.13.-
   23s,25-dihydroxyvitamin D3 + H+ + NADH + O2 -> 23S,25,26-trihydroxyvitamin D3 + H2O + NAD+  (cytosol)
   Genes: COQ6 or CYP2E1 or CYP4V2
   Evidence: PMID 11012668

22. MAR02133, EC 1.14.13.-
   23S,25,26-trihydroxyvitamin D3 + O2 -> 25-hydroxyvitamin D3-26,23-lactol + H2O2  (cytosol)
   Genes: COQ6 or CYP2E1 or CYP4V2
   Evidence: PMID 11012668

23. MAR02135, EC 1.14.13.-
   25-hydroxyvitamin D3-26,23-lactol + O2 -> 25-hydroxyvitamin D3-26,23-lactone + H2O2  (cytosol)
   Genes: COQ6 or CYP2E1 or CYP4V2
   Evidence: PMID 11012668

24. MAR02137, EC 1.14.13.126
   calcidiol + H+ + NADPH + O2 -> (24R)-24,25-dihydroxycalciol + H2O + NADP+  (cytosol)
   Genes: CYP24A1
   Evidence: PMID 12466393, 12485911

25. MAR02139, EC 1.14.13.126
   (24R)-24,25-dihydroxycalciol + H+ + NADH + O2 -> calcitetrol + H2O + NAD+  (cytosol)
   Genes: CYP24A1

26. MAR02142, EC 1.14.13.-
   calcitetrol + H+ + NADPH + O2 -> 24-oxo-1alpha,25-dihydroxyvitamin D3 + 2 H2O + NADP+  (cytosol)
   Genes: COQ6 or CYP2E1 or CYP4V2

27. MAR02144, EC 1.14.13.-
   24-oxo-1alpha,25-dihydroxyvitamin D3 + H+ + NADPH + O2 -> 24-oxo-1alpha,23,25-trihydroxyvitamin D3 + H2O + NADP+  (cytosol)
   Genes: COQ6 or CYP2E1 or CYP4V2
   Evidence: PMID 11012668

28. MAR08014
   previtamin D3 -> vitamin D3  (cytosol) Closed in the default model.

Subsystem: Vitamin D metabolism